One subsystem of RA8 (SystemsBioinformatics/pub-data), a genome-scale metabolic model of Pseudomonas putida KT2440: 4 reactions and 9 genes.

reaction | equation | compartment | EC | gene rule | PMID
AMP kinase;adenylate kinase | AMP + ATP => 2 ADP | system | 2.7.4.3 | PP_1506 | -
ATP synthase;H+-translocating V-ATPase | ADP + H+ + phosphate <=> ATP + H2O | system | 3.6.3.14 | PP_4366 or PP_5412 or PP_5413 or PP_5414 or PP_5416 or PP_5417 | -
adenylosuccinate synthetase;adenylosuccinate synthase | GTP + IMP + L-aspartate => adenylo-succinate + GDP + 2 H+ + phosphate | system | 6.3.4.4 | PP_4889 | -
adenylosuccinate lyase | adenylo-succinate <=> AMP + fumarate | system | 4.3.2.2 | PP_4016 | -

Genes: PP_1506, PP_4016, PP_4366, PP_5412, PP_5413, PP_5414, PP_5416, PP_5417, PP_4889

Subsystem: adenosine ribonucleotides de novo biosynthesis